One subsystem of iCBI665 (TrinhLab/ctherm-gem), a genome-scale metabolic model of an organism or community that the file does not name: 12 reactions and 14 genes.
The model file names no subsystems; reactions are grouped by the subsystem or pathway that their identifiers have in BiGG, VMH, KEGG or MetaCyc, so a group may be only a fragment of its pathway.

1. S Adenosyl L homocysteine hydrolase, EC 3.3.1.1
   S Adenosyl homocysteine + H2O -> Adenosine + Homocysteine  (cytosol_0)
   Genes: CLO1313_RS05380_CDS_1 [CLO1313_RS05380]

2. 5 Methyltetrahydrofolate L homocysteine S methyltransferase, EC 2.1.1.13
   5 Methyltetrahydrofolate + Homocysteine -> L Methionine + Tetrahydrofolate  (cytosol_0)
   Genes: CLO1313_RS08015_CDS_1 [CLO1313_RS08015] or CLO1313_RS08010_CDS_1 [CLO1313_RS08010] or CLO1313_RS07985_CDS_1 [CLO1313_RS07985] or CLO1313_RS07980_CDS_1 [CLO1313_RS07980] or CLO1313_RS01885_CDS_1 [CLO1313_RS01885]

3. ATP L methionine S adenosyltransferase, EC 2.5.1.6
   ATP + H2O + L Methionine -> S Adenosyl L methionine + H plus + Phosphate + PPi  (cytosol_0)
   Genes: CLO1313_RS14860_CDS_1 [CLO1313_RS14860]

4. O Acetyl L homoserine succinate lyase adding cysteine, EC 2.5.1.48
   O Acetyl L homoserine + L Cysteine <-> Acetate + Cystathionine + H plus  (cytosol_0)
   Genes: CLO1313_RS11800_CDS_1 [CLO1313_RS11800] or CLO1313_RS01965_CDS_1 [CLO1313_RS01965]

5. L cystathionine cysteine lyase deaminating 2 oxobutanoate forming, EC 4.4.1.1
   Cystathionine + H2O -> 2 Oxobutyrate + L Cysteine + NH3  (cytosol_0)
   Genes: CLO1313_RS11800_CDS_1 [CLO1313_RS11800] or CLO1313_RS01965_CDS_1 [CLO1313_RS01965]

6. R02508, EC 2.5.1.48
   Cystathionine + H plus + Succinate <-> L Cysteine + O Succinyl L homoserine  (cytosol_0)
   Genes: CLO1313_RS11800_CDS_1 [CLO1313_RS11800] or CLO1313_RS01965_CDS_1 [CLO1313_RS01965]

7. O4 succinyl L homoserine hydrogen sulfide S 3 amino 3 carboxypropyltransferase, EC 2.5.1.-, 2.5.1.48
   H2S + O Succinyl L homoserine -> Homocysteine + Succinate  (cytosol_0)
   Genes: CLO1313_RS11800_CDS_1 [CLO1313_RS11800] or CLO1313_RS01965_CDS_1 [CLO1313_RS01965]

8. 5 Methyltetrahydropteroyltri L glutamate L homocysteine S methyltransferase, EC 2.1.1.14
   Homocysteine + 5 Methyltetrahydropteroyltri L glutamate -> Tetrahydropteroyltri L glutamate + L Methionine  (cytosol_0)
   Genes: CLO1313_RS07980_CDS_1 [CLO1313_RS07980]

9. Cystathionine L homocysteine lyase deaminating, EC 4.4.1.8
   Cystathionine + H2O -> Homocysteine + NH3 + Pyruvate  (cytosol_0)
   Genes: CLO1313_RS11800_CDS_1 [CLO1313_RS11800] or CLO1313_RS01965_CDS_1 [CLO1313_RS01965] or CLO1313_RS01970_CDS_1 [CLO1313_RS01970]

10. Succinyl CoA L homoserine O succinyltransferase, EC 2.3.1.46
   L Homoserine + Succinyl CoA -> CoA + O Succinyl L homoserine  (cytosol_0)
   Genes: CLO1313_RS12860_CDS_1 [CLO1313_RS12860]

11. Acetyl CoA L homoserine O acetyltransferase, EC 2.3.1.31
   Acetyl CoA + L Homoserine <-> O Acetyl L homoserine + CoA  (cytosol_0)
   Genes: Unknown [U]

12. O acetyl L homoserine hydrogen sulfide S 3 amino 3 carboxypropyltransferase, EC 2.5.1.49
   O Acetyl L homoserine + H2S -> Acetate + Homocysteine  (cytosol_0)
   Genes: CLO1313_RS12845_CDS_1 [CLO1313_RS12845] or CLO1313_RS11850_CDS_1 [CLO1313_RS11850]

Genes: CLO1313_RS14860_CDS_1, CLO1313_RS05380_CDS_1, CLO1313_RS08015_CDS_1, CLO1313_RS08010_CDS_1, CLO1313_RS07985_CDS_1, CLO1313_RS07980_CDS_1, CLO1313_RS01885_CDS_1, CLO1313_RS11800_CDS_1, CLO1313_RS01965_CDS_1, CLO1313_RS01970_CDS_1, CLO1313_RS12845_CDS_1, CLO1313_RS11850_CDS_1, CLO1313_RS12860_CDS_1, Unknown

Subsystem: Methionine Metabolism